One subsystem of bin_7_acI-B2_SEED_model (celawson87/reverseEcology), a genome-scale metabolic model of an organism or community that the file does not name: 7 reactions and 7 genes.
The model file names no subsystems; reactions are grouped by the subsystem or pathway that their identifiers have in BiGG, VMH, KEGG or MetaCyc, so a group may be only a fragment of its pathway.

reaction | equation | compartment | EC | gene rule | PMID
2,3-Dihydroxy-3-methylbutanoate hydro-lyase | 2,3-Dihydroxy-isovalerate → 3-Methyl-2-oxobutanoate + H2O | cytosol_0 | 4.2.1.9 | kb|g.261695.CDS.1006 or kb|g.261695.CDS.388 or kb|g.261695.CDS.1683 | -
ATP:pantothenate 4'-phosphotransferase | ATP + PAN ⇌ 4-phosphopantothenate + ADP | cytosol_0 | 2.7.1.33 | kb|g.261695.CDS.1324 | -
phosphopantothenate-cysteine ligase | L-Cysteine + 4-phosphopantothenate + CTP → PPi + (R)-4'-Phosphopantothenoyl-L-cysteine + CMP | cytosol_0 | 6.3.2.5 | kb|g.261695.CDS.603 | -
N-[(R)-4'-Phosphopantothenoyl]-L-cysteine carboxy-lyase | H+ + (R)-4'-Phosphopantothenoyl-L-cysteine → CO2 + Phosphopantetheine | cytosol_0 | 4.1.1.36 | kb|g.261695.CDS.603 and kb|g.261695.CDS.603 | -
ATP:pantetheine-4'-phosphate adenylyltransferase | ATP + Phosphopantetheine ⇌ Dephospho-CoA + PPi | cytosol_0 | 2.7.7.3 | kb|g.261695.CDS.1379 | -
ATP:dephospho-CoA 3'-phosphotransferase | Dephospho-CoA + ATP → CoA + ADP | cytosol_0 | 2.7.1.24 | kb|g.261695.CDS.1590 | -
4 Phosphopantothenate L cysteine ligase | ATP + L-Cysteine + 4-phosphopantothenate → AMP + PPi + (R)-4'-Phosphopantothenoyl-L-cysteine | cytosol_0 | 6.3.2.5 | kb|g.261695.CDS.603 | -

Genes: kb|g.261695.CDS.1590, kb|g.261695.CDS.603, kb|g.261695.CDS.1006, kb|g.261695.CDS.388, kb|g.261695.CDS.1683, kb|g.261695.CDS.1324, kb|g.261695.CDS.1379

Subsystem: Pantothenate and CoA biosynthesis